One subsystem of E_coli_ED1a (behzadk/ParaGEM), a genome-scale metabolic model of an organism or community that the file does not name: 19 reactions and 22 genes.
The model file names no subsystems; reactions are grouped by the subsystem or pathway that their identifiers have in BiGG, VMH, KEGG or MetaCyc, so a group may be only a fragment of its pathway.

1. 3-hydroxyisobutyryl-CoA hydrolase, EC 3.1.2.4
   H2O + (S)-3-Hydroxyisobutyryl-CoA -> CoA + H+ + 3-Hydroxy-2-methylpropanoate  (cytosol)
   Genes: CAR11014_1

2. 3-hydroxyisobutyrate dehydrogenase, EC 1.1.1.35
   NAD+ + 3-Hydroxy-2-methylpropanoate -> H+ + NADH + (S)-Methylmalonate semialdehyde  (cytosol)

3. Acyl CoA dehydrogenase  isobutyryl CoA, EC 1.3.99.2
   O2 + 2 Isobutyryl-CoA -> 2 H2O + 2 2-Methylprop-2-enoyl-CoA  (cytosol)
   Genes: CAR08089_2

4. Dihydroxy-acid dehydratase (2,3-dihydroxy-3-methylbutanoate), EC 4.2.1.9
   (R)-2,3-Dihydroxy-3-methylbutanoate -> 3-Methyl-2-oxobutanoate + H2O  (cytosol)
   Genes: CAR10437_1

5. 2-isopropylmalate synthase, EC 2.3.3.13
   3-Methyl-2-oxobutanoate + Acetyl-CoA + H2O -> 3-Carboxy-3-hydroxy-4-methylpentanoate + CoA + H+  (cytosol)
   Genes: CAR06297_1

6. 2-isopropylmalate hydratase, EC 4.2.1.33
   2-Isopropylmaleate + H2O <-> 3-Carboxy-3-hydroxy-4-methylpentanoate  (cytosol)
   Genes: CAR06294_1 and CAR06295_1

7. Valine transaminase, EC 2.6.1.6
   2-Oxoglutarate + L-Valine <-> 3-Methyl-2-oxobutanoate + L-Glutamate  (cytosol)
   Genes: CAR10436_1

8. Valine-pyruvate aminotransferase, EC 2.6.1.66
   3-Methyl-2-oxobutanoate + L-Alanine -> Pyruvate + L-Valine  (cytosol)
   Genes: CAR06929_1 or CAR10391_2

9. 2-aceto-2-hydroxybutanoate synthase, EC 2.2.1.6
   2-Oxobutanoate + H+ + Pyruvate -> (S)-2-Aceto-2-hydroxybutanoate + CO2  (cytosol)
   Genes: (CAR06302_1 and CAR06303_1) or (CAR10350_1 and CAR10351_1) or (CAR10434_1 and CAR10575_2)

10. Ketol-acid reductoisomerase (2-Acetolactate), EC 1.1.1.86
   (S)-2-Aceto-2-hydroxybutanoate + H+ + NADPH <-> (R)-2,3-Dihydroxy-3-methylpentanoate + NADP+  (cytosol)
   Genes: CAR10440_1

11. Dihydroxy-acid dehydratase (2,3-dihydroxy-3-methylpentanoate), EC 4.2.1.9
   (R)-2,3-Dihydroxy-3-methylpentanoate -> (S)-3-Methyl-2-oxopentanoate + H2O  (cytosol)
   Genes: CAR10437_1

12. Isoleucine transaminase, EC 2.6.1.42
   2-Oxoglutarate + L-Isoleucine <-> (S)-3-Methyl-2-oxopentanoate + L-Glutamate  (cytosol)
   Genes: CAR10436_1

13. Leucine transaminase (irreversible), EC 2.6.1.67
   4-Methyl-2-oxopentanoate + L-Glutamate -> 2-Oxoglutarate + L-Leucine  (cytosol)
   Genes: CAR10436_1 or CAR10873_2

14. Acetolactate synthase, EC 2.2.1.6
   H+ + 2 Pyruvate -> (S)-2-Acetolactate + CO2  (cytosol)
   Genes: (CAR06302_1 and CAR06303_1) or (CAR10350_1 and CAR10351_1) or (CAR10434_1 and CAR10575_2)

15. Ketol-acid reductoisomerase (2,3-dihydroxy-3-methylbutanoate), EC 1.1.1.86
   (R)-2,3-Dihydroxy-3-methylbutanoate + NADP+ <-> (S)-2-Acetolactate + H+ + NADPH  (cytosol)
   Genes: CAR10440_1

16. 3-isopropylmalate dehydrogenase, EC 1.1.1.85
   3-Carboxy-2-hydroxy-4-methylpentanoate + NAD+ -> 3-Carboxy-4-methyl-2-oxopentanoate + H+ + NADH  (cytosol)
   Genes: CAR06296_1

17. 2-Oxo-4-methyl-3-carboxypentanoate decarboxylation, EC 1.1.1.85
   3-Carboxy-4-methyl-2-oxopentanoate + H+ -> 4-Methyl-2-oxopentanoate + CO2  (cytosol)
   Genes: CAR06296_1 (can also be spontaneous)

18. 3-isopropylmalate dehydratase, EC 4.2.1.33
   3-Carboxy-2-hydroxy-4-methylpentanoate <-> 2-Isopropylmaleate + H2O  (cytosol)
   Genes: CAR06294_1 and CAR06295_1

19. L-threonine deaminase, EC 4.3.1.19
   L-Threonine -> 2-Oxobutanoate + Ammonium  (cytosol)
   Genes: CAR08209_2 or CAR09265_1 or CAR09786_1 or CAV18022_1

Genes: CAR11014_1, CAR06302_1, CAR06303_1, CAR10350_1, CAR10351_1, CAR10434_1, CAR10575_2, CAR08089_2, CAR10437_1, CAR10436_1, CAR06296_1, CAR06294_1, CAR06295_1, CAR06297_1, CAR10440_1, CAR10873_2, CAR08209_2, CAR09265_1, CAR09786_1, CAV18022_1, CAR06929_1, CAR10391_2

Subsystem: Valine, leucine, and isoleucine metabolism